Reactions with no subsystem in Synechocystis sp. PCC 6803 (part 4 of 4)
Subsystem of Synechocystis sp. PCC 6803 (krotlkpt/syn-growth-fit), a genome-scale metabolic model of Synechocystis sp. PCC 6803. It holds 812 reactions and 611 genes.

626. GL0012
   CDP-diacylglycerol PG cyt + sn-Glycerol 3-phosphate_cyt -> CMP_cyt + Phosphatidylglycerophosphate PG cyt  (cytosol)
   Genes: sll1522

627. GL0001
   0.0034 Octadecanoyl-[acyl-carrier protein]_cyt + 0.019 Stearidonoyl-[acp]_cyt + 1.3302 (9Z)-Hexadecanoyl-[acp]_cyt + 0.4236 Linoleoyl-[acyl-carrier protein]_cyt + 0.0635 Oleoyl-[acyl-carrier protein]_cyt + 0.0032 alpha-Linolenoyl-ACP_cyt + 0.6315 gamma-Linolenoyl-ACP_cyt + 0.0774 Hexadecenoyl-[acyl-carrier protein]_cyt + 1.2759 sn-Glycerol 3-phosphate_cyt -> 2.5518 Acyl-carrier protein_cyt + Phosphatidate MGDG cyt  (cytosol)
   Genes: sll1973 and slr1510 and sll1848 and sll1752 and slr2060

628. GL0003
   0.4011 Oleoyl-[acyl-carrier protein]_cyt + 0.5331 Linoleoyl-[acyl-carrier protein]_cyt + 1.5612 (9Z)-Hexadecanoyl-[acp]_cyt + 0.0343 Octadecanoyl-[acyl-carrier protein]_cyt + 1.3747 sn-Glycerol 3-phosphate_cyt + 0.1804 Hexadecenoyl-[acyl-carrier protein]_cyt + 0.0165 alpha-Linolenoyl-ACP_cyt + 0.0228 gamma-Linolenoyl-ACP_cyt -> Phosphatidate SQDG cyt + 2.7494 Acyl-carrier protein_cyt  (cytosol)
   Genes: sll1973 and slr1510 and sll1848 and sll1752 and slr2060

629. HI0009
   L-Histidinol_cyt + NAD+_cyt -> H+_cyt + L-Histidinal_cyt + NADH_cyt  (cytosol)
   Genes: slr0682

630. BT0006_2
   Malonyl-[acyl-carrier protein]_cyt + Glutaryl-[acp] methyl ester_cyt -> CO2_cyt + Acyl-carrier protein_cyt + 3-Ketopimeloyl-[acp] methyl ester_cyt  (cytosol)
   Genes: slr1332

631. BT0006
   Glutaryl-[acp] methyl ester_cyt + Malonyl-[acyl-carrier protein]_cyt -> 3-Ketopimeloyl-[acp] methyl ester_cyt + Acyl-carrier protein_cyt + CO2_cyt  (cytosol)
   Genes: sll1069

632. QT0001
   Phytyl diphosphate_cyt + Homogentisate_cyt -> 2-Methyl-6-phytylquinol_cyt + CO2_cyt + Diphosphate_cyt  (cytosol)
   Genes: slr1736

633. QT0002
   2-Methyl-6-phytylquinol_cyt <-> delta-Tocopherol_cyt  (cytosol)
   Genes: slr1737

634. QT0005
   S-Adenosyl-L-methionine_cyt + delta-Tocopherol_cyt -> beta-Tocopherol_cyt + S-Adenosyl-L-homocysteine_cyt  (cytosol)
   Genes: slr0089

635. QT0019
   S-Adenosyl-L-methionine_cyt + 2-Phytyl-1,4-naphthoquinone_cyt -> S-Adenosyl-L-homocysteine_cyt + Phylloquinone_cyt  (cytosol)
   Genes: sll1653 and slr1743

636. GM0013
   DNA cytosine_cyt_b + S-Adenosyl-L-methionine_cyt -> S-Adenosyl-L-homocysteine_cyt + DNA 5-methylcytosine_cyt_b  (cytosol)
   Genes: slr0214

637. EX_C02967_cyt_b
   DNA 5-methylcytosine_cyt_b <->  (cytosol)

638. QT0009
   S-Adenosyl-L-methionine_cyt + 2-Methyl-6-solanyl-1,4-benzoquinol_cyt -> S-Adenosyl-L-homocysteine_cyt + Plastoquinol-9_cyt  (cytosol)
   Genes: sll0418

639. CP0009
   Coproporphyrinogen III_cyt + 2 S-Adenosyl-L-methionine_cyt -> 2 5'-Deoxyadenosine_cyt + Protoporphyrinogen IX_cyt + 2 L-Methionine_cyt + 2 CO2_cyt  (cytosol)
   Genes: sll1876

640. CP0010
   3 Oxygen_cyt + Protoporphyrinogen IX_cyt -> Protoporphyrin_cyt + 3 H2O2_cyt  (cytosol)
   Genes: sll1237

641. GE0010
   2 H2O2_cyt -> 2 H2O_cyt + Oxygen_cyt  (cytosol)
   Genes: sll1987

642. AG0034
   L-Proline_cyt + Oxygen_cyt + 2-Oxoglutarate_cyt -> CO2_cyt + Succinate_cyt + trans-4-Hydroxy-L-proline_cyt  (cytosol)
   Genes: sll0428 or sll0191

643. QT0020
   Oxygen_cyt + 3-(4-Hydroxyphenyl)pyruvate_cyt -> CO2_cyt + Homogentisate_cyt  (cytosol)
   Genes: slr0090

644. CP0008
   Oxygen_cyt + Coproporphyrinogen III_cyt -> 2 CO2_cyt + 2 H2O_cyt + Protoporphyrinogen IX_cyt  (cytosol)
   Genes: sll1185

645. VS0007
   Pyridoxine phosphate_cyt + Oxygen_cyt -> H2O2_cyt + Pyridoxal phosphate_cyt  (cytosol)
   Genes: sll1440

646. NI0001
   L-Aspartate_cyt + Oxygen_cyt -> Iminoaspartate_cyt + H2O2_cyt  (cytosol)
   Genes: sll0631

647. CP0009_2
   2 S-Adenosyl-L-methionine_cyt + Coproporphyrinogen III_cyt -> 2 CO2_cyt + 2 L-Methionine_cyt + Protoporphyrinogen IX_cyt + 2 5'-Deoxyadenosine_cyt  (cytosol)
   Genes: sll1917

648. LA0002
   2 S-Adenosyl-L-methionine_cyt + Protein N6-(octanoyl)lysine_cyt + 2 Hydrogen sulfide_cyt -> 2 L-Methionine_cyt + 2 5'-Deoxyadenosine_cyt + Protein N6-(lipoyl)lysine_cyt  (cytosol)
   Genes: sll0868

649. SS0006
   Spermidine_cyt + S-Adenosylmethioninamine_cyt -> Spermine_cyt + 5'-Methylthioadenosine_cyt + H+_cyt  (cytosol)
   Genes: sll1077 or sll0228

650. IL0007
   2,3-Dihydroxy-3-methylbutanoate_cyt -> H2O_cyt + 3-Methyl-2-oxobutanoic acid_cyt  (cytosol)
   Genes: slr0452

651. LI0008
   Decanoyl-[acp]_cyt + Malonyl-[acyl-carrier protein]_cyt -> CO2_cyt + 3-Oxododecanoyl-[acp]_cyt + Acyl-carrier protein_cyt  (cytosol)
   Genes: sll1069

652. LI0009_2
   Malonyl-[acyl-carrier protein]_cyt + Dodecanoyl-[acyl-carrier protein]_cyt -> CO2_cyt + 3-Oxotetradecanoyl-[acp]_cyt + Acyl-carrier protein_cyt  (cytosol)
   Genes: slr1332

653. LI0010_2
   Tetradecanoyl-[acp]_cyt + Malonyl-[acyl-carrier protein]_cyt -> Acyl-carrier protein_cyt + 3-Oxohexadecanoyl-[acp]_cyt + CO2_cyt  (cytosol)
   Genes: slr1332

654. LI0008_2
   Decanoyl-[acp]_cyt + Malonyl-[acyl-carrier protein]_cyt -> Acyl-carrier protein_cyt + CO2_cyt + 3-Oxododecanoyl-[acp]_cyt  (cytosol)
   Genes: slr1332

655. LI0006_2
   Malonyl-[acyl-carrier protein]_cyt + Hexanoyl-[acp]_cyt -> Acyl-carrier protein_cyt + CO2_cyt + 3-Oxooctanoyl-[acp]_cyt  (cytosol)
   Genes: slr1332

656. LI0002
   Malonyl-[acyl-carrier protein]_cyt + Acetyl-[acyl-carrier protein]_cyt -> Acyl-carrier protein_cyt + CO2_cyt + Acetoacetyl-[acp]_cyt  (cytosol)
   Genes: slr1511

657. LI0011_2
   Malonyl-[acyl-carrier protein]_cyt + (9Z)-Hexadecanoyl-[acp]_cyt -> CO2_cyt + 3-Oxostearoyl-[acp]_cyt + Acyl-carrier protein_cyt  (cytosol)
   Genes: slr1332

658. LI0011
   Malonyl-[acyl-carrier protein]_cyt + (9Z)-Hexadecanoyl-[acp]_cyt -> 3-Oxostearoyl-[acp]_cyt + CO2_cyt + Acyl-carrier protein_cyt  (cytosol)
   Genes: sll1069

659. LI0010
   Tetradecanoyl-[acp]_cyt + Malonyl-[acyl-carrier protein]_cyt -> 3-Oxohexadecanoyl-[acp]_cyt + Acyl-carrier protein_cyt + CO2_cyt  (cytosol)
   Genes: sll1069

660. LI0006
   Hexanoyl-[acp]_cyt + Malonyl-[acyl-carrier protein]_cyt -> 3-Oxooctanoyl-[acp]_cyt + CO2_cyt + Acyl-carrier protein_cyt  (cytosol)
   Genes: sll1069

661. LI0002_3
   Malonyl-[acyl-carrier protein]_cyt + Acetyl-[acyl-carrier protein]_cyt -> Acetoacetyl-[acp]_cyt + CO2_cyt + Acyl-carrier protein_cyt  (cytosol)
   Genes: slr1332

662. LI0007
   Malonyl-[acyl-carrier protein]_cyt + Octanoyl-[acp]_cyt -> Acyl-carrier protein_cyt + CO2_cyt + 3-Oxodecanoyl-[acp]_cyt  (cytosol)
   Genes: sll1069

663. LI0009
   Malonyl-[acyl-carrier protein]_cyt + Dodecanoyl-[acyl-carrier protein]_cyt -> Acyl-carrier protein_cyt + 3-Oxotetradecanoyl-[acp]_cyt + CO2_cyt  (cytosol)
   Genes: sll1069

664. LI0005_2
   Butyryl-[acp]_cyt + Malonyl-[acyl-carrier protein]_cyt -> Acyl-carrier protein_cyt + 3-Oxohexanoyl-[acp]_cyt + CO2_cyt  (cytosol)
   Genes: slr1332

665. LI0002_2
   Acetyl-[acyl-carrier protein]_cyt + Malonyl-[acyl-carrier protein]_cyt -> Acyl-carrier protein_cyt + CO2_cyt + Acetoacetyl-[acp]_cyt  (cytosol)
   Genes: sll1069

666. LI0005
   Malonyl-[acyl-carrier protein]_cyt + Butyryl-[acp]_cyt -> CO2_cyt + 3-Oxohexanoyl-[acp]_cyt + Acyl-carrier protein_cyt  (cytosol)
   Genes: sll1069

667. LI0045_2
   2,3-Bis(3-hydroxytetradecanoyl)-beta-D-glucosaminyl 1-phosphate_cyt + UDP-2,3-bis(3-hydroxytetradecanoyl)glucosamine_cyt -> UDP_cyt + 2,3,2',3'-Tetrakis(3-hydroxytetradecanoyl)-D-glucosaminyl-1,6-beta-_cyt  (cytosol)
   Genes: slr1677

668. LI0045
   UDP-2,3-bis(3-hydroxytetradecanoyl)glucosamine_cyt + 2,3-Bis(3-hydroxytetradecanoyl)-beta-D-glucosaminyl 1-phosphate_cyt -> 2,3,2',3'-Tetrakis(3-hydroxytetradecanoyl)-D-glucosaminyl-1,6-beta-_cyt + UDP_cyt  (cytosol)
   Genes: slr0015

669. VS0002
   NAD+_cyt + 4-Phospho-D-erythronate_cyt -> 2-Oxo-3-hydroxy-4-phosphobutanoate_cyt + H+_cyt + NADH_cyt  (cytosol)
   Genes: slr1908 or slr1841 or sll1271 or sll1272 or sll0772 or slr0042 or sll1550

670. PU0011
   1-(5'-Phosphoribosyl)-5-amino-4-imidazolecarboxamide_cyt + 10-Formyltetrahydrofolate_cyt -> 1-(5'-Phosphoribosyl)-5-formamido-4-imidazolecarboxamide_cyt + Tetrahydrofolate_cyt  (cytosol)
   Genes: slr0597

671. PU0010
   1-(5'-Phosphoribosyl)-5-amino-4-(N-succinocarboxamide)-imidazole_cyt <-> Fumarate_cyt + 1-(5'-Phosphoribosyl)-5-amino-4-imidazolecarboxamide_cyt  (cytosol)
   Genes: sll0421

672. PY0006
   Fumarate_cyt + (S)-Dihydroorotate_cyt -> Succinate_cyt + Orotate_cyt  (cytosol)
   Genes: sll0744

673. PP0012
   D-Ribulose 5-phosphate_cyt + ATP_cyt -> ADP_cyt + D-Ribulose 1,5-bisphosphate_cyt  (cytosol)
   Genes: sll1525

674. RI0005
   D-Ribulose 5-phosphate_cyt -> Formate_cyt + 3,4-Dihydroxy-2-butanone 4-phosphate_cyt  (cytosol)
   Genes: sll1894

675. RI0006
   3,4-Dihydroxy-2-butanone 4-phosphate_cyt + 5-Amino-6-(1-D-ribitylamino)uracil_cyt -> 6,7-Dimethyl-8-(1-D-ribityl)lumazine_cyt + Orthophosphate_cyt + 2 H2O_cyt  (cytosol)
   Genes: sll1282

676. RI0007
   2 6,7-Dimethyl-8-(1-D-ribityl)lumazine_cyt -> Riboflavin_cyt + 5-Amino-6-(1-D-ribitylamino)uracil_cyt  (cytosol)
   Genes: sll0300

677. RI0008
   ATP_cyt + Riboflavin_cyt -> FMN_cyt + ADP_cyt  (cytosol)
   Genes: slr1882

678. PP0021
   Sedoheptulose 7-phosphate_cyt <-> D-glycero-alpha-D-manno-Heptose 7-phosphate_cyt  (cytosol)
   Genes: sll0083

679. PP0020
   Sedoheptulose 7-phosphate_cyt + ATP_cyt -> Sedoheptulose 1,7-bisphosphate_cyt + ADP_cyt  (cytosol)
   Genes: sll1196

680. PP0020_2
   Sedoheptulose 7-phosphate_cyt + ATP_cyt -> Sedoheptulose 1,7-bisphosphate_cyt + ADP_cyt  (cytosol)
   Genes: sll0745

681. NI0006_2
   ATP_cyt + NAD+_cyt -> ADP_cyt + NADP+_cyt  (cytosol)
   Genes: slr0400

682. VS0004
   O-Phospho-4-hydroxy-L-threonine_cyt + NAD+_cyt -> 2-Amino-3-oxo-4-phosphonooxybutyrate_cyt + H+_cyt + NADH_cyt  (cytosol)
   Genes: sll0660

683. VS0005
   2-Amino-3-oxo-4-phosphonooxybutyrate_cyt -> CO2_cyt + 3-Amino-2-oxopropyl phosphate_cyt  (cytosol)
   Genes: none (spontaneous)

684. AA0020
   NAD+_cyt + Prephenate_cyt -> CO2_cyt + H+_cyt + 3-(4-Hydroxyphenyl)pyruvate_cyt + NADH_cyt  (cytosol)
   Genes: slr2081

685. NI0006
   ATP_cyt + NAD+_cyt -> NADP+_cyt + ADP_cyt  (cytosol)
   Genes: sll1415

686. GM0001
   L-Serine_cyt + Acetyl-CoA_cyt -> O-Acetyl-L-serine_cyt + CoA_cyt  (cytosol)
   Genes: slr1348

687. GM0002_2
   O-Acetyl-L-serine_cyt + Hydrogen sulfide_cyt -> Acetate_cyt + L-Cysteine_cyt  (cytosol)
   Genes: sll0712

688. GM0002
   O-Acetyl-L-serine_cyt + Hydrogen sulfide_cyt -> Acetate_cyt + L-Cysteine_cyt  (cytosol)
   Genes: slr1842

689. AA0016
   Indoleglycerol phosphate_cyt + L-Serine_cyt -> H2O_cyt + D-Glyceraldehyde 3-phosphate_cyt + L-Tryptophan_cyt  (cytosol)
   Genes: slr0543 and slr0966

690. PT0026
   Oxalate_cyt -> Formate_cyt + CO2_cyt  (cytosol)
   Genes: sll1358

691. QT0014
   (1R,6R)-6-Hydroxy-2-succinylcyclohexa-2,4-diene-1-carboxylate_cyt -> 2-Succinylbenzoate_cyt + H2O_cyt  (cytosol)
   Genes: sll0409

692. PT0030
   2-Oxoglutarate_cyt -> CO2_cyt + Succinate semialdehyde_cyt  (cytosol)
   Genes: sll1981

693. AL0010
   LL-2,6-Diaminoheptanedioate_cyt <-> meso-2,6-Diaminoheptanedioate_cyt  (cytosol)
   Genes: slr1665

694. AL0011
   meso-2,6-Diaminoheptanedioate_cyt -> L-Lysine_cyt + CO2_cyt  (cytosol)
   Genes: sll0504

695. SS0003
   L-Lysine_cyt -> Cadaverine_cyt + CO2_cyt  (cytosol)
   Genes: sll1683

696. PG0009
   ATP_cyt + UDP-N-acetylmuramoyl-L-alanyl-D-glutamate_cyt + meso-2,6-Diaminoheptanedioate_cyt -> Orthophosphate_cyt + ADP_cyt + UDP-N-acetylmuramoyl-L-alanyl-D-gamma-glutamyl-meso-2,6-diaminopimelate_cyt  (cytosol)
   Genes: slr0528

697. GM0017
   ATP_cyt + D-Glycerate_cyt -> ADP_cyt + 2-Phospho-D-glycerate_cyt  (cytosol)
   Genes: slr1840

698. GS0010_2
   2-Phospho-D-glycerate_cyt <-> 3-Phospho-D-glycerate_cyt  (cytosol)
   Genes: slr1124

699. GS0010_3
   2-Phospho-D-glycerate_cyt <-> 3-Phospho-D-glycerate_cyt  (cytosol)
   Genes: sll0395

700. GS0010
   2-Phospho-D-glycerate_cyt <-> 3-Phospho-D-glycerate_cyt  (cytosol)
   Genes: slr1945

701. GS0010_4
   2-Phospho-D-glycerate_cyt <-> 3-Phospho-D-glycerate_cyt  (cytosol)
   Genes: slr1748

702. CP0003
   5-Aminolevulinate_cyt <-> (S)-4-Amino-5-oxopentanoate_cyt  (cytosol)
   Genes: sll0017

703. SS0018
   Squalene_cyt -> Diploptene_cyt  (cytosol)
   Genes: slr2089

704. PG0003
   alpha-D-Glucosamine 1-phosphate_cyt + Acetyl-CoA_cyt -> CoA_cyt + N-Acetyl-alpha-D-glucosamine 1-phosphate_cyt  (cytosol)
   Genes: sll0899

705. GM0023
   Acetyl-CoA_cyt + L-Homoserine_cyt -> O-Acetyl-L-homoserine_cyt + CoA_cyt  (cytosol)
   Genes: sll0006

706. GM0024
   O-Acetyl-L-homoserine_cyt + Hydrogen sulfide_cyt -> Acetate_cyt + L-Homocysteine_cyt  (cytosol)
   Genes: sll0006

707. PC0001
   L-Aspartate_cyt -> beta-Alanine_cyt + CO2_cyt  (cytosol)
   Genes: sll1641

708. AL0006
   L-Aspartate_cyt + ATP_cyt -> 4-Phospho-L-aspartate_cyt + ADP_cyt  (cytosol)
   Genes: slr0657

709. PU0013
   IMP_cyt + L-Aspartate_cyt + GTP_cyt -> GDP_cyt + Orthophosphate_cyt + N6-(1,2-Dicarboxyethyl)-AMP_cyt  (cytosol)
   Genes: sll1823

710. PU0017
   Thioredoxin_cyt + GDP_cyt -> Thioredoxin disulfide_cyt + H2O_cyt + dGDP_cyt  (cytosol)
   Genes: slr0591 and slr1164

711. PU0014
   N6-(1,2-Dicarboxyethyl)-AMP_cyt -> Fumarate_cyt + AMP_cyt  (cytosol)
   Genes: sll0421

712. AG0039_2
   L-Arginine_cyt -> Agmatine_cyt + CO2_cyt  (cytosol)
   Genes: slr1312

713. AG0039
   L-Arginine_cyt -> Agmatine_cyt + CO2_cyt  (cytosol)
   Genes: slr0662

714. EX_E10N_cyt_b
   Cyanophycin polymer_cyt_b <->  (cytosol)

715. GL0015
   1,2-Diacyl-sn-glycerol SQDG cyt + UDP-6-sulfoquinovose_cyt -> UDP_cyt + Sulfoquinovosyldiacylglycerol SQDG cyt  (cytosol)
   Genes: slr0384

716. GL0010
   ATP_cyt + 1,2-Diacyl-sn-glycerol SQDG cyt -> Phosphatidate SQDG cyt + ADP_cyt  (cytosol)
   Genes: slr0054

717. IL0008
   (R)-2,3-Dihydroxy-3-methylpentanoate_cyt -> (S)-3-Methyl-2-oxopentanoic acid_cyt + H2O_cyt  (cytosol)
   Genes: slr0452

718. PY0021
   Thioredoxin_cyt + CDP_cyt -> H2O_cyt + dCDP_cyt + Thioredoxin disulfide_cyt  (cytosol)
   Genes: slr0591 and slr1164

719. AA0013
   N-(5-Phospho-D-ribosyl)anthranilate_cyt -> 1-(2-Carboxyphenylamino)-1-deoxy-D-ribulose 5-phosphate_cyt  (cytosol)
   Genes: sll0356

720. AA0014
   1-(2-Carboxyphenylamino)-1-deoxy-D-ribulose 5-phosphate_cyt -> H2O_cyt + CO2_cyt + Indoleglycerol phosphate_cyt  (cytosol)
   Genes: slr0546

721. AA0015
   Indoleglycerol phosphate_cyt -> Indole_cyt + D-Glyceraldehyde 3-phosphate_cyt  (cytosol)
   Genes: slr0543 and slr0966

722. FO0008
   4-Aminobenzoate_cyt + 2-Amino-7,8-dihydro-4-hydroxy-6-(diphosphooxymethyl)pteridine_cyt -> Diphosphate_cyt + Dihydropteroate_cyt  (cytosol)
   Genes: slr2026

723. GS0020_3
   dTDP-glucose_cyt <-> dTDP-galactose_cyt  (cytosol)
   Genes: slr1078

724. GS0020
   dTDP-glucose_cyt <-> dTDP-galactose_cyt  (cytosol)
   Genes: sll0244

725. GS0020_2
   dTDP-glucose_cyt <-> dTDP-galactose_cyt  (cytosol)
   Genes: slr1067

726. GS0021
   dTDP-glucose_cyt -> 4,6-Dideoxy-4-oxo-dTDP-D-glucose_cyt + H2O_cyt  (cytosol)
   Genes: slr0836

727. GS0022_2
   4,6-Dideoxy-4-oxo-dTDP-D-glucose_cyt -> dTDP-4-dehydro-6-deoxy-L-mannose_cyt  (cytosol)
   Genes: slr0985 and sll1395

728. GS0022
   4,6-Dideoxy-4-oxo-dTDP-D-glucose_cyt -> dTDP-4-dehydro-6-deoxy-L-mannose_cyt  (cytosol)
   Genes: slr1933 and sll1395

729. GS0021_2
   dTDP-glucose_cyt -> 4,6-Dideoxy-4-oxo-dTDP-D-glucose_cyt + H2O_cyt  (cytosol)
   Genes: slr0809

730. GS0025_3
   UDP-glucose_cyt <-> UDP-D-galactose_cyt  (cytosol)
   Genes: slr1078

731. GS0025_2
   UDP-glucose_cyt <-> UDP-D-galactose_cyt  (cytosol)
   Genes: slr1067

732. GS0025
   UDP-glucose_cyt <-> UDP-D-galactose_cyt  (cytosol)
   Genes: sll0244

733. SS0001
   sn-Glycerol 3-phosphate_cyt + ADP-glucose_cyt -> 2-(beta-D-Glucosyl)-sn-glycerol 3-phosphate_cyt + ADP_cyt  (cytosol)
   Genes: sll1566

734. ST0002_2
   ADP-glucose_cyt -> ADP_cyt + Amylose_cyt  (cytosol)
   Genes: sll0945

735. ST0002
   ADP-glucose_cyt -> ADP_cyt + Amylose_cyt  (cytosol)
   Genes: sll1393

736. GS0039
   6-Phospho-D-gluconate_cyt -> H2O_cyt + 2-Dehydro-3-deoxy-6-phospho-D-gluconate_cyt  (cytosol)
   Genes: slr0452

737. PG0002
   alpha-D-Glucosamine 1-phosphate_cyt <-> D-Glucosamine 6-phosphate_cyt  (cytosol)
   Genes: sll1758

738. BM0002
   0.7749 dCTP_cyt + 0.8487 dATP_cyt + 0.7772 dGTP_cyt + 0.8517 dTTP_cyt -> 3.2525 Diphosphate_cyt + DNA component of biomass_cyt  (cytosol)
   Genes: BioDNA

739. AA0010
   L-Glutamine_cyt + Chorismate_cyt -> Anthranilate_cyt + L-Glutamate_cyt + Pyruvate_cyt  (cytosol)
   Genes: slr0055 and slr0738

740. FO0011
   L-Glutamine_cyt + Chorismate_cyt -> 4-Amino-4-deoxychorismate_cyt + L-Glutamate_cyt  (cytosol)
   Genes: slr1979

741. FO0010
   4-Amino-4-deoxychorismate_cyt -> 4-Aminobenzoate_cyt + Pyruvate_cyt  (cytosol)
   Genes: slr0887

742. FO0009
   4-Aminobenzoate_cyt + 2-Amino-4-hydroxy-6-hydroxymethyl-7,8-dihydropteridine_cyt -> Dihydropteroate_cyt + H2O_cyt  (cytosol)
   Genes: slr2026

743. CP0006
   Hydroxymethylbilane_cyt -> Uroporphyrinogen III_cyt + H2O_cyt  (cytosol)
   Genes: sll0166

744. CP0007
   Uroporphyrinogen III_cyt -> 4 CO2_cyt + Coproporphyrinogen III_cyt  (cytosol)
   Genes: slr0536

745. AA0009
   5-O-(1-Carboxyvinyl)-3-phosphoshikimate_cyt -> Orthophosphate_cyt + Chorismate_cyt  (cytosol)
   Genes: sll1747

746. AA0018
   Chorismate_cyt <-> Prephenate_cyt  (cytosol)
   Genes: sll0109

747. AA0019
   Prephenate_cyt -> CO2_cyt + Phenylpyruvate_cyt + H2O_cyt  (cytosol)
   Genes: sll1662

748. QT0006
   Chorismate_cyt -> 4-Hydroxybenzoate_cyt + Pyruvate_cyt  (cytosol)
   Genes: sll1797

749. QT0007
   all-trans-Nonaprenyl diphosphate_cyt + 4-Hydroxybenzoate_cyt -> Diphosphate_cyt + 3-Nonaprenyl-4-hydroxybenzoate_cyt  (cytosol)
   Genes: slr0926

750. QT0011
   Chorismate_cyt <-> Isochorismate_cyt  (cytosol)
   Genes: slr0817

751. QT0011_2
   Chorismate_cyt <-> Isochorismate_cyt  (cytosol)
   Genes: sll0603

752. TP0002
   4-Amino-2-methyl-5-phosphomethylpyrimidine_cyt + ATP_cyt -> ADP_cyt + 2-Methyl-4-amino-5-hydroxymethylpyrimidine diphosphate_cyt  (cytosol)
   Genes: slr0118

753. AA0007
   ATP_cyt + Shikimate_cyt -> Shikimate 3-phosphate_cyt + ADP_cyt  (cytosol)
   Genes: sll1669

754. PU0041_3
   ATP_cyt -> Diphosphate_cyt + 3',5'-Cyclic AMP_cyt  (cytosol)
   Genes: sll1161

755. PU0041_4
   ATP_cyt -> Diphosphate_cyt + 3',5'-Cyclic AMP_cyt  (cytosol)
   Genes: slr0698

756. GS0016_2
   GTP_cyt + D-Mannose 1-phosphate_cyt -> GDP-mannose_cyt + Diphosphate_cyt  (cytosol)
   Genes: sll1496

757. GS0034_2
   GDP-mannose_cyt -> H2O_cyt + GDP-4-dehydro-6-deoxy-D-mannose_cyt  (cytosol)
   Genes: slr1072

758. GS0034
   GDP-mannose_cyt -> GDP-4-dehydro-6-deoxy-D-mannose_cyt + H2O_cyt  (cytosol)
   Genes: sll1212

759. GS0016_4
   D-Mannose 1-phosphate_cyt + GTP_cyt -> Diphosphate_cyt + GDP-mannose_cyt  (cytosol)
   Genes: sll1370

760. PU0042_3
   GTP_cyt -> 3',5'-Cyclic GMP_cyt + Diphosphate_cyt  (cytosol)
   Genes: sll1161

761. GS0016_3
   D-Mannose 1-phosphate_cyt + GTP_cyt -> GDP-mannose_cyt + Diphosphate_cyt  (cytosol)
   Genes: slr2074

762. PU0042_2
   GTP_cyt -> Diphosphate_cyt + 3',5'-Cyclic GMP_cyt  (cytosol)
   Genes: slr1991

763. PU0042_4
   GTP_cyt -> Diphosphate_cyt + 3',5'-Cyclic GMP_cyt  (cytosol)
   Genes: slr0698

764. PU0042
   GTP_cyt -> 3',5'-Cyclic GMP_cyt + Diphosphate_cyt  (cytosol)
   Genes: sll0646

765. GS0016
   D-Mannose 1-phosphate_cyt + GTP_cyt -> GDP-mannose_cyt + Diphosphate_cyt  (cytosol)
   Genes: sll1558

766. QT0016
   2-Succinylbenzoyl-CoA_cyt -> 1,4-Dihydroxy-2-naphthoyl-CoA_cyt + H2O_cyt  (cytosol)
   Genes: sll1127

767. FO0005
   2-Amino-4-hydroxy-6-(D-erythro-1,2,3-trihydroxypropyl)-7,8-_cyt -> 2-Amino-4-hydroxy-6-hydroxymethyl-7,8-dihydropteridine_cyt + Glycolaldehyde_cyt  (cytosol)
   Genes: slr1626

768. GS0028
   Glycerol_cyt + ATP_cyt -> sn-Glycerol 3-phosphate_cyt + ADP_cyt  (cytosol)
   Genes: slr1672

769. LA0001
   Apoprotein_cyt + Octanoyl-[acp]_cyt -> Acyl-carrier protein_cyt + Protein N6-(octanoyl)lysine_cyt  (cytosol)
   Genes: slr0994

770. CP0004
   2 5-Aminolevulinate_cyt -> Porphobilinogen_cyt + 2 H2O_cyt  (cytosol)
   Genes: sll1994

771. GE0002
   H+_cax + HCO3-_cax <-> Carbonic acid_cax  (carboxysome)
   Genes: none (spontaneous)

772. GE0004_2
   Carbonic acid_cax <-> H2O_cax + CO2_cax  (carboxysome)
   Genes: slr0051

773. GE0004
   Carbonic acid_cax <-> CO2_cax + H2O_cax  (carboxysome)
   Genes: slr1347

774. PP0011
   0.97 H2O_cax + 0.03 Oxygen_cax + D-Ribulose 1,5-bisphosphate_cax + 0.97 CO2_cax -> 1.97 3-Phospho-D-glycerate_cax + 0.03 2-Phosphoglycolate_cax  (carboxysome)
   Genes: slr0009 and slr0012

775. PY0008
   Orotidine 5'-phosphate_cyt -> CO2_cyt + UMP_cyt  (cytosol)
   Genes: sll0838

776. PR0002
   Photon_tlm -> Photons with 680nm wavelength_tlm  (thylakoid membrane)
   Genes: slr0862

777. PR0036
   Photons with 680nm wavelength_tlm + Internal bound plastoquinone of the Photosystem II_tlm + Neutral reaction centre of the Photosystem II (light with 680 nm is sufficient for the excitation of the one reaction center)_tlm -> Positive charged reaction centre of the Photosystem II (light with 680 nm is sufficient for the excitation of the one reaction center)_tlm + Internal bound semiquinone radical of the Photosystem II_tlm  (thylakoid membrane)
   Genes: sll0258 and sll0427 and sll0849 and sll0851 and sll1194 and sll1398 and sll1418 and sll1867 and slr0906 and slr0927 and slr1181 and slr1311 and slr1645 and slr1739 and slr2034 and sml0001 and sml0002 and sml0003 and sml0005 and sml0007 and smr0001 and smr0006 and smr0007 and smr0008 and smr0009 and ssl2598 and ssr3451 and sll0217 and sll0219 and sll1281

778. PR0042
   Third oxidation state of the cluster of manganese atoms in the Photosystem II (needed for water splitting)_tlm + Positive charged reaction centre of the Photosystem II (light with 680 nm is sufficient for the excitation of the one reaction center)_tlm -> Fourth oxidation state of the cluster of manganese atoms in the Photosystem II (needed for water splitting)_tlm + Neutral reaction centre of the Photosystem II (light with 680 nm is sufficient for the excitation of the one reaction center)_tlm  (thylakoid membrane)
   Genes: sll0258 and sll0427 and sll0849 and sll0851 and sll1194 and sll1398 and sll1418 and sll1867 and slr0906 and slr0927 and slr1181 and slr1311 and slr1645 and slr1739 and slr2034 and sml0001 and sml0002 and sml0003 and sml0005 and sml0007 and smr0001 and smr0006 and smr0007 and smr0008 and smr0009 and ssl2598 and ssr3451 and sll0217 and sll0219 and sll1281

779. PR0039
   Positive charged reaction centre of the Photosystem II (light with 680 nm is sufficient for the excitation of the one reaction center)_tlm + Starting state of a cluster of probably four manganese atoms_tlm -> First oxidation state of the cluster of manganese atoms in the Photosystem II (needed for water splitting)_tlm + Neutral reaction centre of the Photosystem II (light with 680 nm is sufficient for the excitation of the one reaction center)_tlm  (thylakoid membrane)
   Genes: sll0258 and sll0427 and sll0849 and sll0851 and sll1194 and sll1398 and sll1418 and sll1867 and slr0906 and slr0927 and slr1181 and slr1311 and slr1645 and slr1739 and slr2034 and sml0001 and sml0002 and sml0003 and sml0005 and sml0007 and smr0001 and smr0006 and smr0007 and smr0008 and smr0009 and ssl2598 and ssr3451 and sll0217 and sll0219 and sll1281

780. PR0040
   Positive charged reaction centre of the Photosystem II (light with 680 nm is sufficient for the excitation of the one reaction center)_tlm + First oxidation state of the cluster of manganese atoms in the Photosystem II (needed for water splitting)_tlm -> Second oxidation state of the cluster of manganese atoms in the Photosystem II (needed for water splitting)_tlm + Neutral reaction centre of the Photosystem II (light with 680 nm is sufficient for the excitation of the one reaction center)_tlm  (thylakoid membrane)
   Genes: sll0258 and sll0427 and sll0849 and sll0851 and sll1194 and sll1398 and sll1418 and sll1867 and slr0906 and slr0927 and slr1181 and slr1311 and slr1645 and slr1739 and slr2034 and sml0001 and sml0002 and sml0003 and sml0005 and sml0007 and smr0001 and smr0006 and smr0007 and smr0008 and smr0009 and ssl2598 and ssr3451 and sll0217 and sll0219 and sll1281

781. PR0041
   Positive charged reaction centre of the Photosystem II (light with 680 nm is sufficient for the excitation of the one reaction center)_tlm + Second oxidation state of the cluster of manganese atoms in the Photosystem II (needed for water splitting)_tlm -> Third oxidation state of the cluster of manganese atoms in the Photosystem II (needed for water splitting)_tlm + Neutral reaction centre of the Photosystem II (light with 680 nm is sufficient for the excitation of the one reaction center)_tlm  (thylakoid membrane)
   Genes: sll0258 and sll0427 and sll0849 and sll0851 and sll1194 and sll1398 and sll1418 and sll1867 and slr0906 and slr0927 and slr1181 and slr1311 and slr1645 and slr1739 and slr2034 and sml0001 and sml0002 and sml0003 and sml0005 and sml0007 and smr0001 and smr0006 and smr0007 and smr0008 and smr0009 and ssl2598 and ssr3451 and sll0217 and sll0219 and sll1281

782. PR0025
   PQ B6 S cym -> Plastoquinone-9_cym  (cytoplasmic membrane)
   Genes: sll1182 and sll1316 and sll1317 and slr0342 and slr0343 and slr1185 and sml0004 and smr0003 and smr0010 and sll1796 and ssl3803

783. PR0003
   Photon_tlm -> Photons with 700nm wavelength_tlm  (thylakoid membrane)
   Genes: slr0862

784. GS0015_2
   D-Mannose 6-phosphate_cyt <-> D-Mannose 1-phosphate_cyt  (cytosol)
   Genes: slr1334

785. GS0015
   D-Mannose 6-phosphate_cyt <-> D-Mannose 1-phosphate_cyt  (cytosol)
   Genes: sll1496

786. ME0005
   Carbonic acid_med <-> HCO3-_med + H+_med  (culture media)
   Genes: slr1677

787. ME0001
   H2O_med + CO2_med <-> H+_med + HCO3-_med  (culture media)
   Genes: slr1677

788. ME0003
   H2O_med <-> H+_med + HO-_med  (culture media)
   Genes: slr1677

789. ME0007
   HCO3-_med <-> H+_med + Carbonate_med  (culture media)
   Genes: slr1677

790. ME0008
   HCO3-_med + HO-_med <-> Carbonate_med + H2O_med  (culture media)
   Genes: slr1677

791. ME0006
   Carbonic acid_med <-> H2O_med + CO2_med  (culture media)
   Genes: slr1677

792. ME0002
   CO2_med + HO-_med <-> HCO3-_med  (culture media)
   Genes: slr1677

793. PR0019
   PQ B6 S tlm -> Plastoquinone-9_tlm  (thylakoid membrane)
   Genes: sll1182 and sll1316 and sll1317 and slr0342 and slr0343 and slr1185 and sml0004 and smr0003 and smr0010 and sll1796 and ssl3803

794. CA0008_3
   gamma-Carotene_cyt <-> beta-Carotene_cyt  (cytosol)
   Genes: sll0254

795. CA0008_2
   gamma-Carotene_cyt <-> beta-Carotene_cyt  (cytosol)
   Genes: sll0659

796. CA0008
   gamma-Carotene_cyt <-> beta-Carotene_cyt  (cytosol)
   Genes: sll0147

797. CA0007_2
   Lycopene_cyt <-> gamma-Carotene_cyt  (cytosol)
   Genes: sll0659

798. CA0007_3
   Lycopene_cyt <-> gamma-Carotene_cyt  (cytosol)
   Genes: sll0254

799. CA0007
   Lycopene_cyt <-> gamma-Carotene_cyt  (cytosol)
   Genes: sll0147

800. TE0009
   Isopentenyl diphosphate_cyt <-> Dimethylallyl diphosphate_cyt  (cytosol)
   Genes: sll1556

801. TE0010
   Dimethylallyl diphosphate_cyt + Isopentenyl diphosphate_cyt -> Diphosphate_cyt + Geranyl diphosphate_cyt  (cytosol)
   Genes: slr0739

802. TE0015
   7 Isopentenyl diphosphate_cyt + Geranyl diphosphate_cyt -> 7 Diphosphate_cyt + all-trans-Nonaprenyl diphosphate_cyt  (cytosol)
   Genes: slr0611

803. TE0011
   Isopentenyl diphosphate_cyt + Geranyl diphosphate_cyt -> Diphosphate_cyt + trans,trans-Farnesyl diphosphate_cyt  (cytosol)
   Genes: slr0739

804. TE0013
   trans,trans-Farnesyl diphosphate_cyt + 8 Isopentenyl diphosphate_cyt -> 8 Diphosphate_cyt + di-trans,poly-cis-Undecaprenyl diphosphate_cyt  (cytosol)
   Genes: sll0506

805. TE0012
   Isopentenyl diphosphate_cyt + trans,trans-Farnesyl diphosphate_cyt -> Diphosphate_cyt + Geranylgeranyl diphosphate_cyt  (cytosol)
   Genes: slr0739

806. TE0016
   5 Isopentenyl diphosphate_cyt + Geranylgeranyl diphosphate_cyt -> 5 Diphosphate_cyt + all-trans-Nonaprenyl diphosphate_cyt  (cytosol)
   Genes: slr0611

807. CA0001
   2 Geranylgeranyl diphosphate_cyt -> Diphosphate_cyt + Prephytoene diphosphate_cyt  (cytosol)
   Genes: slr1255

808. CA0002
   Prephytoene diphosphate_cyt -> Diphosphate_cyt + Phytoene_cyt  (cytosol)
   Genes: slr1255

809. IL0016
   (2S)-2-Isopropyl-3-oxosuccinate_cyt -> 4-Methyl-2-oxopentanoate_cyt + CO2_cyt  (cytosol)
   Genes: none (spontaneous)

810. AL0003
   ATP_cyt + L-Homoserine_cyt -> ADP_cyt + O-Phospho-L-homoserine_cyt  (cytosol)
   Genes: sll1760

811. PU0041
   ATP_cyt -> Diphosphate_cyt + 3',5'-Cyclic AMP_cyt  (cytosol)
   Genes: sll0646

812. PU0041_2
   ATP_cyt -> 3',5'-Cyclic AMP_cyt + Diphosphate_cyt  (cytosol)
   Genes: slr1991